Cardiolipin Biosynthesis CL(14:0/a-17:0/a-17:0/18:2(9Z,11Z)) (SMP0277184)

Organism: Mus musculus
Category: Metabolite Pathway / Metabolic

Summary:
Cardiolipin (CL) is an important component of the inner mitochondrial membrane where it constitutes about 20% of the total lipid composition. It is essential for the optimal function of numerous enzymes that are involved in mitochondrial energy metabolism (Wikipedia). Cardiolipin biosynthesis occurs mainly in the mitochondria, but there also exists an alternative synthesis route for CDP-diacylglycerol that takes place in the endoplasmic reticulum. This second route may supplement this pathway. All membrane-localized enzymes are coloured dark green in the image. First, dihydroxyacetone phosphate (or glycerone phosphate) from glycolysis is used by the cytosolic enzyme glycerol-3-phosphate dehydrogenase [NAD(+)] to synthesize sn-glycerol 3-phosphate. Second, the mitochondrial outer membrane enzyme glycerol-3-phosphate acyltransferase esterifies an acyl-group to the sn-1 position of sn-glycerol 3-phosphate to form 1-acyl-sn-glycerol 3-phosphate (lysophosphatidic acid or LPA). Third, the enzyme 1-acyl-sn-glycerol-3-phosphate acyltransferase converts LPA into phosphatidic acid (PA or 1,2-diacyl-sn-glycerol 3-phosphate) by esterifying an acyl-group to the sn-2 position of the glycerol backbone. PA is then transferred to the inner mitochondrial membrane to continue cardiolipin synthesis. Fourth, magnesium-dependent phosphatidate cytidylyltransferase catalyzes the conversion of PA into CDP-diacylglycerol. Fifth, CDP-diacylglycerol--glycerol-3-phosphate 3-phosphatidyltransferase synthesizes phosphatidylglycerophosphate (PGP). Sixth, phosphatidylglycerophosphatase and protein-tyrosine phosphatase dephosphorylates PGP to form phosphatidylglycerol (PG). Last, cardiolipin synthase catalyzes the synthesis of cardiolipin by transferring a phosphatidyl group from a second CDP-diacylglycerol to PG. It requires a divalent metal cation cofactor.

Proteins:
Glycerol-3-phosphate dehydrogenase [NAD(+)], cytoplasmic (Gpd1, P13707); Glycerol-3-phosphate dehydrogenase [NAD(+)], cytoplasmic (Gpd1, Q5DTS5); 1-Acyl-sn-glycerol-3-phosphate acyltransferase epsilon (Agpat5, Q9D1E8); 1-acyl-sn-glycerol-3-phosphate acyltransferase epsilon (Agpat5, Q8CGN6); Phosphatidate cytidylyltransferase 2 (Cds2, Q99L43); Phosphatidate cytidylyltransferase 2 (Cds2, Q6NSU1); CDP-diacylglycerol--glycerol-3-phosphate 3-phosphatidyltransferase, mitochondrial (Pgs1, Q8BHF7); CDP-diacylglycerol--glycerol-3-phosphate 3-phosphatidyltransferase, mitochondrial (Pgs1, Q8R4R7); Phosphatidylglycerophosphatase and protein-tyrosine phosphatase 1 (Ptpmt1, Q66GT5); Phosphatidylglycerophosphatase and protein-tyrosine phosphatase 1 (Ptpmt1, Q9D622); Glycerol-3-phosphate acyltransferase; Cardiolipin synthase

Genes in the diagram:
Gpam, Crls1

Metabolites:
Anteisoheptadecanoyl-CoA; CDP-DG(a-17:0/18:2(9Z,11Z)); Coenzyme A; Cytidine monophosphate; Cytidine triphosphate; Dihydroxyacetone phosphate; Glycerol 3-phosphate; Hydrogen Ion; LysoPA(14:0/0:0); NAD; NADH; PG(16:0/16:0); Phosphate; Pyrophosphate; Tetradecanoyl-CoA ; Water

Reactions among these elements:
1. Dihydroxyacetone phosphate + NADH => Glycerol 3-phosphate + NAD; catalysed by Glycerol-3-phosphate dehydrogenase [NAD(+)], cytoplasmic (Gpd1)
2. Tetradecanoyl-CoA  + Glycerol 3-phosphate => Coenzyme A + LysoPA(14:0/0:0); catalysed by Glycerol-3-phosphate acyltransferase (Gpam), glycerol-3-phosphate acyltransferase

References:
PMID 3027100, PMID 3755721, PMID 3015943, PMID 1721057, PMID 16682971, PMID 16141072